One subsystem of AGORA2 Lachnoclostridium nov ERR2230109, a genome-scale metabolic model of Lachnoclostridium nov ERR2230109, version 2.01: 3 reactions and 1 gene.
Reactions are grouped by the subsystem they have in other AGORA2 strains.

1. a-galactosidase (melibiose), EC 3.2.1.22
   H2O + Melibiose -> D-Galactose + D-glucose  (cytoplasm)
   Genes: ERR2230109.contigs.RAST.CDS.575

2. a-galactosidase (stachyose), EC 3.2.1.22
   H2O + Stachyose <-> D-Galactose + Raffinose  (cytoplasm)
   Genes: ERR2230109.contigs.RAST.CDS.575

3. Raffinose galactohydrolase, EC 3.2.1.22
   H2O + Raffinose -> D-Galactose + Sucrose  (cytoplasm)
   Genes: ERR2230109.contigs.RAST.CDS.575

Subsystem: Plant polysaccharide degradation